# Cardiolipin Biosynthesis CL(a-15:0/i-16:0/22:0/24:0) (SMP0514110)

Organism: Mus musculus
Category: Metabolite Pathway / Metabolic

## Summary
Cardiolipin (CL) is an important component of the inner mitochondrial membrane where it constitutes about 20% of the total lipid composition. It is essential for the optimal function of numerous enzymes that are involved in mitochondrial energy metabolism (Wikipedia). Cardiolipin biosynthesis occurs mainly in the mitochondria, but there also exists an alternative synthesis route for CDP-diacylglycerol that takes place in the endoplasmic reticulum. This second route may supplement this pathway. All membrane-localized enzymes are coloured dark green in the image. First, dihydroxyacetone phosphate (or glycerone phosphate) from glycolysis is used by the cytosolic enzyme glycerol-3-phosphate dehydrogenase [NAD(+)] to synthesize sn-glycerol 3-phosphate. Second, the mitochondrial outer membrane enzyme glycerol-3-phosphate acyltransferase esterifies an acyl-group to the sn-1 position of sn-glycerol 3-phosphate to form 1-acyl-sn-glycerol 3-phosphate (lysophosphatidic acid or LPA). Third, the enzyme 1-acyl-sn-glycerol-3-phosphate acyltransferase converts LPA into phosphatidic acid (PA or 1,2-diacyl-sn-glycerol 3-phosphate) by esterifying an acyl-group to the sn-2 position of the glycerol backbone. PA is then transferred to the inner mitochondrial membrane to continue cardiolipin synthesis. Fourth, magnesium-dependent phosphatidate cytidylyltransferase catalyzes the conversion of PA into CDP-diacylglycerol. Fifth, CDP-diacylglycerol--glycerol-3-phosphate 3-phosphatidyltransferase synthesizes phosphatidylglycerophosphate (PGP). Sixth, phosphatidylglycerophosphatase and protein-tyrosine phosphatase dephosphorylates PGP to form phosphatidylglycerol (PG). Last, cardiolipin synthase catalyzes the synthesis of cardiolipin by transferring a phosphatidyl group from a second CDP-diacylglycerol to PG. It requires a divalent metal cation cofactor.

## Reactions among these elements
1. Dihydroxyacetone phosphate + NADH => Glycerol 3-phosphate + NAD; enzyme: Glycerol-3-phosphate dehydrogenase [NAD(+)], cytoplasmic (Gpd1)

## Proteins
Glycerol-3-phosphate dehydrogenase [NAD(+)], cytoplasmic (Gpd1, P13707); Glycerol-3-phosphate dehydrogenase [NAD(+)], cytoplasmic (Gpd1, Q5DTS5); 1-Acyl-sn-glycerol-3-phosphate acyltransferase epsilon (Agpat5, Q9D1E8); 1-acyl-sn-glycerol-3-phosphate acyltransferase epsilon (Agpat5, Q8CGN6); Phosphatidate cytidylyltransferase 2 (Cds2, Q99L43); Phosphatidate cytidylyltransferase 2 (Cds2, Q6NSU1); CDP-diacylglycerol--glycerol-3-phosphate 3-phosphatidyltransferase, mitochondrial (Pgs1, Q8BHF7); CDP-diacylglycerol--glycerol-3-phosphate 3-phosphatidyltransferase, mitochondrial (Pgs1, Q8R4R7); Phosphatidylglycerophosphatase and protein-tyrosine phosphatase 1 (Ptpmt1, Q66GT5); Phosphatidylglycerophosphatase and protein-tyrosine phosphatase 1 (Ptpmt1, Q9D622); Glycerol-3-phosphate acyltransferase; Cardiolipin synthase

## Genes in the diagram
Gpam, Crls1

## Metabolites
Anteisopentadecanoyl-CoA; CDP-DG(22:0/24:0); CDP-DG(a-15:0/i-16:0); Coenzyme A; Cytidine monophosphate; Cytidine triphosphate; Dihydroxyacetone phosphate; Glycerol 3-phosphate; Hydrogen Ion; Isohexadecanoyl-CoA; NAD; NADH; PG(16:0/16:0); Phosphate; Pyrophosphate; Water

## References
PMID 3027100, PMID 3755721, PMID 3015943, PMID 1721057, PMID 16682971, PMID 16141072